A KEGG organism pathway
Organism: Corynebacterium pseudotuberculosis CS_10 (Prokaryotes > Bacteria > Actinomycetota > Corynebacterium)
Genes are placed on KEGG's reference pathway by orthology. The organism may not use every step.

Reaction sequence 1:
(1) Propanoyl-CoA => (S)-Methylmalonyl-CoA. ATP + Propanoyl-CoA + HCO3- <=> ADP + Orthophosphate + (S)-Methylmalonyl-CoA (R01859, EC 6.4.1.3). Catalysed by acetyl-CoA/propionyl-CoA/long-chain acyl-CoA carboxylase, biotin carboxylase, biotin carboxyl carrier protein: CPTB_00510; propionyl-CoA/long-chain acyl-CoA carboxylase carboxyl transferase subunit: CPTB_00497, CPTB_00498; acyl-CoA carboxylase epsilon subunit: CPTB_00500.
(2) (S)-Methylmalonyl-CoA <=> (R)-Methylmalonyl-CoA. (R)-Methylmalonyl-CoA <=> (S)-Methylmalonyl-CoA (R02765, EC 5.1.99.1). Catalysed by methylmalonyl-CoA/ethylmalonyl-CoA epimerase: CPTB_00122.
(3) (R)-Methylmalonyl-CoA <=> Succinyl-CoA (R00833, EC 5.4.99.2). Catalysed by methylmalonyl-CoA mutase: CPTB_02123, CPTB_02124.

Further reactions:
- (Z)-But-2-ene-1,2,3-tricarboxylate <=> (2S,3R)-3-Hydroxybutane-1,2,3-tricarboxylate. (2S,3R)-3-Hydroxybutane-1,2,3-tricarboxylate <=> (Z)-But-2-ene-1,2,3-tricarboxylate + H2O (R04425, EC 4.2.1.99). Catalysed by aconitate hydratase A / 2-methylisocitrate dehydratase: CPTB_02113.
- Propanoyl phosphate <=> Propanoyl-CoA. Propanoyl-CoA + Orthophosphate <=> Propanoyl phosphate + CoA (R00921, EC 2.3.1.8). Catalysed by phosphate acetyltransferase: CPTB_01314.
- 2-Oxobutanoate <=> Propanoyl-CoA. 2-Oxobutanoate + CoA <=> Propanoyl-CoA + Formate (R06987, EC 2.3.1.54). Catalysed by formate C-acetyltransferase: CPTB_00749.
- Enzyme N6-(dihydrolipoyl)lysine => Enzyme N6-(lipoyl)lysine. Enzyme N6-(dihydrolipoyl)lysine + NAD+ <=> Enzyme N6-(lipoyl)lysine + NADH + H+ (R07618, EC 1.8.1.4). Catalysed by dihydrolipoyl dehydrogenase: CPTB_00761.
- Propanoate <=> Propanoyl phosphate. ATP + Propanoate <=> ADP + Propanoyl phosphate (R01353, EC 2.7.2.1). Catalysed by acetate kinase: CPTB_01315.
- Propenoyl-CoA => Propanoyl-CoA. Propanoyl-CoA + NADP+ <=> Propenoyl-CoA + NADPH + H+ (R00919, EC 1.3.1.-). Catalysed by acrylyl-CoA reductase (NADPH): CPTB_01523.
- Acetyl-CoA => Malonyl-CoA. ATP + Acetyl-CoA + HCO3- <=> ADP + Orthophosphate + Malonyl-CoA (R00742, EC 6.4.1.2). Catalysed by acetyl-CoA/propionyl-CoA/long-chain acyl-CoA carboxylase, biotin carboxylase, biotin carboxyl carrier protein: CPTB_00510.
- Malonyl-CoA <=> Acetyl-CoA. Malonyl-CoA + Pyruvate <=> Acetyl-CoA + Oxaloacetate (R00353, EC 2.1.3.1). Catalysed by methylmalonyl-CoA carboxyltransferase 5S subunit: CPTB_00414; methylmalonyl-CoA carboxyltransferase 12S subunit: CPTB_00412, CPTB_00413; methylmalonyl-CoA carboxyltransferase 1.3S subunit: CPTB_00411.
- (S)-Methylmalonyl-CoA <=> Propanoyl-CoA. (S)-Methylmalonyl-CoA + Pyruvate <=> Propanoyl-CoA + Oxaloacetate (R00930, EC 2.1.3.1). Catalysed by methylmalonyl-CoA carboxyltransferase 5S subunit: CPTB_00414.
- 2-Hydroxybutanoic acid <=> 2-Oxobutanoate. 2-Hydroxybutanoic acid + NAD+ <=> 2-Oxobutanoate + NADH + H+ (R01000, EC 1.1.1.27). Catalysed by L-lactate dehydrogenase: CPTB_00699, CPTB_01136.

The pathway described above: Propanoate metabolism - Corynebacterium pseudotuberculosis CS_10
KEGG pathway cpsu00640
Class: Metabolism > Carbohydrate metabolism

Modules complete in this genome:
- Propanoyl-CoA metabolism, propanoyl-CoA => succinyl-CoA (M00741)
